methylerythritol phosphate pathway II in Streptococcus gallolyticus subsp. gallolyticus DSM 16831
Subsystem of Generated by homology with MetaCyc database (JunGeng/Microbiota-D3), a genome-scale metabolic model of Streptococcus gallolyticus subsp. gallolyticus DSM 16831. It holds 3 reactions and 3 genes.

- isopentenyl diphosphate <-> dimethylallyl diphosphate in the system. isopentenyl-diphosphate Delta-isomerase;isopentenyl-diphosphate delta-isomerase;isopentenyl diphosphate isomerase;isopentenyl pyrophosphate isomerase;IPP isomerase (EC 5.3.3.2), encoded by fni [WP_009854366.1]. Rhea 23287; KEGG R01123.
- D-glyceraldehyde 3-phosphate + H+ + pyruvate -> CO2 + 1-deoxy-D-xylulose 5-phosphate in the system. 1-deoxy-D-xylulose-5-phosphate synthase;1-deoxy-D-xylulose 5-phosphate synthase;1-deoxyxylulose-5-phosphate synthase (EC 2.2.1.7), encoded by FOC63_RS10840 [WP_043878576.1]. Rhea 12606; KEGG R05636.
- 4-(cytidine 5'-diphospho)-2-C-methyl-D-erythritol + ATP -> 2-phospho-4-(cytidine 5'-diphospho)-2-C-methyl-D-erythritol + ADP + H+ in the system. 4-(cytidine 5'-diphospho)-2-C-methyl-D-erythritol kinase;4-diphosphocytidyl-2-C-methyl-D-erythritol kinase (EC 2.7.1.148), encoded by WP_061459301.1. Rhea 18438; KEGG R05634.

Genes: fni, FOC63_RS10840, WP_061459301.1